Cardiolipin Biosynthesis CL(14:1(9Z)/14:1(9Z)/18:1(9Z)/20:1(11Z)) (SMP0097048, PW098071)

Organism: Drosophila melanogaster
Category: Metabolic

Description:
Cardiolipin (CL) is an important component of the inner mitochondrial membrane where it constitutes about 20% of the total lipid composition. It is essential for the optimal function of numerous enzymes that are involved in mitochondrial energy metabolism (Wikipedia). Cardiolipin biosynthesis occurs mainly in the mitochondria, but there also exists an alternative synthesis route for CDP-diacylglycerol that takes place in the endoplasmic reticulum. This second route may supplement this pathway. All membrane-localized enzymes are coloured dark green in the image. First, dihydroxyacetone phosphate (or glycerone phosphate) from glycolysis is used by the cytosolic enzyme glycerol-3-phosphate dehydrogenase [NAD(+)] to synthesize sn-glycerol 3-phosphate. Second, the mitochondrial outer membrane enzyme glycerol-3-phosphate acyltransferase esterifies an acyl-group to the sn-1 position of sn-glycerol 3-phosphate to form 1-acyl-sn-glycerol 3-phosphate (lysophosphatidic acid or LPA). Third, the enzyme 1-acyl-sn-glycerol-3-phosphate acyltransferase converts LPA into phosphatidic acid (PA or 1,2-diacyl-sn-glycerol 3-phosphate) by esterifying an acyl-group to the sn-2 position of the glycerol backbone. PA is then transferred to the inner mitochondrial membrane to continue cardiolipin synthesis. Fourth, magnesium-dependent phosphatidate cytidylyltransferase catalyzes the conversion of PA into CDP-diacylglycerol. Fifth, CDP-diacylglycerol--glycerol-3-phosphate 3-phosphatidyltransferase synthesizes phosphatidylglycerophosphate (PGP). Sixth, phosphatidylglycerophosphatase and protein-tyrosine phosphatase dephosphorylates PGP to form phosphatidylglycerol (PG). Last, cardiolipin synthase catalyzes the synthesis of cardiolipin by transferring a phosphatidyl group from a second CDP-diacylglycerol to PG. It requires a divalent metal cation cofactor.

Proteins:
Phosphatidate cytidylyltransferase (CdsA-RA, B6IDT4); BcDNA.GH07066 (mino, Q9Y137); 1-acyl-sn-glycerol-3-phosphate acyltransferase (Agpat1, Q9VYJ4); Glycerol-3-phosphate dehydrogenase [NAD(+)], cytoplasmic (Gpdh, Q9VML0); CDP-diacylglycerol--glycerol-3-phosphate 3-phosphatidyltransferase (PL D, Q9VE36); Phosphatidylglycerophosphatase and protein-tyrosine phosphatase 1 (PTPMT1, Q9VCI6); Probable cardiolipin synthase (CMP-forming) (CLS, Q9VBN4)

Metabolites:
CDP-DG(14:1(9Z)/14:1(9Z)); CDP-DG(18:1(9Z)/20:1(11Z)); CL(14:1(9Z)/14:1(9Z)/18:1(9Z)/20:1(11Z)); Coenzyme A; Cytidine monophosphate; Cytidine triphosphate; Dihydroxyacetone phosphate; Glycerol 3-phosphate; Hydrogen Ion; LPA(14:1(9Z)/0:0); Myristoleoyl-CoA; NAD; NADH; PA(14:1(9Z)/14:1(9Z)); PG(14:1(9Z)/14:1(9Z)); PGP(14:1(9Z)/14:1(9Z)); Phosphate; Pyrophosphate; Water

Steps:
1. NADH + Dihydroxyacetone phosphate + Hydrogen Ion => NAD + Glycerol 3-phosphate; catalyst: Glycerol-3-phosphate dehydrogenase [NAD(+)], cytoplasmic (Gpdh)
2. Myristoleoyl-CoA + Glycerol 3-phosphate => Coenzyme A + LPA(14:1(9Z)/0:0); catalyst: BcDNA.GH07066 (mino)
3. Myristoleoyl-CoA + LPA(14:1(9Z)/0:0) => Coenzyme A + PA(14:1(9Z)/14:1(9Z)); catalyst: 1-acyl-sn-glycerol-3-phosphate acyltransferase (Agpat1)
4. Transport: PA(14:1(9Z)/14:1(9Z)) [Mitochondrial Outer Membrane] => PA(14:1(9Z)/14:1(9Z)) [Mitochondrial Inner Membrane]
5. Cytidine triphosphate + PA(14:1(9Z)/14:1(9Z)) => CDP-DG(14:1(9Z)/14:1(9Z)) + Pyrophosphate; catalyst: Phosphatidate cytidylyltransferase (CdsA-RA); EC 2.7.7.41
6. CDP-DG(14:1(9Z)/14:1(9Z)) + Glycerol 3-phosphate => Cytidine monophosphate + PGP(14:1(9Z)/14:1(9Z)); catalyst: CDP-diacylglycerol--glycerol-3-phosphate 3-phosphatidyltransferase (PL D); EC 2.7.8.5
7. Water + PGP(14:1(9Z)/14:1(9Z)) => PG(14:1(9Z)/14:1(9Z)) + Phosphate; catalyst: Phosphatidylglycerophosphatase and protein-tyrosine phosphatase 1 (PTPMT1)
8. CDP-DG(18:1(9Z)/20:1(11Z)) + PG(14:1(9Z)/14:1(9Z)) => Cytidine monophosphate + CL(14:1(9Z)/14:1(9Z)/18:1(9Z)/20:1(11Z)); catalyst: Probable cardiolipin synthase (CMP-forming) (CLS)

Linked pathways:
Glycolysis via Dihydroxyacetone phosphate

References:
PMID 21676256, PMID 22409430